Biosynthesis of amino acids - Nocardioides faecalis
KEGG pathway nfc01230
Organism: Nocardioides faecalis (Prokaryotes > Bacteria > Actinomycetota > Nocardioides)
Projected from a reference pathway through KEGG orthologs, so not all of it need apply to this organism.
Class: Pathway map

This map presents a modular architecture of the biosynthesis pathways of twenty amino acids, which may be viewed as consisting of the core part and its extensions. The core part is the KEGG module for conversion of three-carbon compounds from glyceraldehyde-3P to pyruvate, together with the pathways around serine and glycine. This KEGG module is the most conserved one in the KEGG MODULE database and is found in almost all the completely sequenced genomes. The extensions are the pathways containing the reaction modules RM001, RM033, RM032, and RM002 for biosynthesis of branched-chain amino acids (left) and basic amino acids (bottom), and the pathways for biosynthesis of histidine and aromatic amino acids (top right). It is interesting to note that the so-called essential amino acids that cannot be synthesized in human and other organisms generally appear in these extensions. Furthermore, the bottom extension of basic amino acids appears to be most divergent containing multiple pathways for lysine biosynthesis and multiple gene sets for arginine biosynthesis.

Valine/isoleucine biosynthesis, pyruvate => valine / 2-oxobutanoate => isoleucine (module M00019, complete in this genome):
1. Pyruvate => (S)-2-Acetolactate. (S)-2-Acetolactate + CO2 <=> 2 Pyruvate (R00226, EC 2.2.1.6). Catalysed by acetolactate synthase I/II/III large subunit: KG111_04525; acetolactate synthase I/III small subunit: ilvN (KG111_04530).
2. (S)-2-Acetolactate <=> 3-Hydroxy-3-methyl-2-oxobutanoic acid (R05071, EC 1.1.1.86). Catalysed by ketol-acid reductoisomerase: ilvC (KG111_04535).
3. 3-Hydroxy-3-methyl-2-oxobutanoic acid => (R)-2,3-Dihydroxy-3-methylbutanoate. (R)-2,3-Dihydroxy-3-methylbutanoate + NADP+ <=> 3-Hydroxy-3-methyl-2-oxobutanoic acid + NADPH + H+ (R04440, EC 1.1.1.86). Catalysed by ketol-acid reductoisomerase: ilvC.
- Alternative to steps 2-3: (S)-2-Acetolactate => (R)-2,3-Dihydroxy-3-methylbutanoate. (R)-2,3-Dihydroxy-3-methylbutanoate + NADP+ <=> (S)-2-Acetolactate + NADPH + H+ (R04439, EC 1.1.1.86). Catalysed by ketol-acid reductoisomerase: ilvC.
4. (R)-2,3-Dihydroxy-3-methylbutanoate => 3-Methyl-2-oxobutanoic acid. (R)-2,3-Dihydroxy-3-methylbutanoate <=> 3-Methyl-2-oxobutanoic acid + H2O (R04441, EC 4.2.1.9). Catalysed by dihydroxy-acid dehydratase: ilvD (KG111_04510).
5. 3-Methyl-2-oxobutanoic acid <=> L-Valine. L-Valine + 2-Oxoglutarate <=> 3-Methyl-2-oxobutanoic acid + L-Glutamate (R01214, EC 2.6.1.42). Catalysed by branched-chain amino acid aminotransferase: KG111_04690, KG111_07630.
6. New starting compound: 2-Oxobutanoate => (S)-2-Aceto-2-hydroxybutanoate. Pyruvate + 2-Oxobutanoate <=> (S)-2-Aceto-2-hydroxybutanoate + CO2 (R08648, EC 2.2.1.6). Catalysed by acetolactate synthase I/II/III large subunit: KG111_04525; acetolactate synthase I/III small subunit: ilvN.
7. (S)-2-Aceto-2-hydroxybutanoate <=> (R)-3-Hydroxy-3-methyl-2-oxopentanoate (R05069, EC 1.1.1.86). Catalysed by ketol-acid reductoisomerase: ilvC.
8. (R)-3-Hydroxy-3-methyl-2-oxopentanoate => (R)-2,3-Dihydroxy-3-methylpentanoate. (R)-2,3-Dihydroxy-3-methylpentanoate + NADP+ <=> (R)-3-Hydroxy-3-methyl-2-oxopentanoate + NADPH + H+ (R05068, EC 1.1.1.86). Catalysed by ketol-acid reductoisomerase: ilvC.
9. (R)-2,3-Dihydroxy-3-methylpentanoate => (S)-3-Methyl-2-oxopentanoic acid. (R)-2,3-Dihydroxy-3-methylpentanoate <=> (S)-3-Methyl-2-oxopentanoic acid + H2O (R05070, EC 4.2.1.9). Catalysed by dihydroxy-acid dehydratase: ilvD.
10. (S)-3-Methyl-2-oxopentanoic acid <=> L-Isoleucine. L-Isoleucine + 2-Oxoglutarate <=> (S)-3-Methyl-2-oxopentanoic acid + L-Glutamate (R02199, EC 2.6.1.42). Catalysed by branched-chain amino acid aminotransferase: KG111_04690, KG111_07630.

Lysine biosynthesis, succinyl-DAP pathway, aspartate => lysine (module M00016, complete in this genome):
1. L-Aspartate => 4-Phospho-L-aspartate. ATP + L-Aspartate <=> ADP + 4-Phospho-L-aspartate (R00480, EC 2.7.2.4). Catalysed by aspartate kinase: KG111_01465.
2. 4-Phospho-L-aspartate => L-Aspartate 4-semialdehyde. L-Aspartate 4-semialdehyde + Orthophosphate + NADP+ <=> 4-Phospho-L-aspartate + NADPH + H+ (R02291, EC 1.2.1.11). Catalysed by aspartate-semialdehyde dehydrogenase: KG111_01470.
3. L-Aspartate 4-semialdehyde => (2S,4S)-4-Hydroxy-2,3,4,5-tetrahydrodipicolinate. L-Aspartate 4-semialdehyde + Pyruvate <=> (2S,4S)-4-Hydroxy-2,3,4,5-tetrahydrodipicolinate + H2O (R10147, EC 4.3.3.7). Catalysed by 4-hydroxy-tetrahydrodipicolinate synthase: dapA (KG111_07355).
4. (2S,4S)-4-Hydroxy-2,3,4,5-tetrahydrodipicolinate => 2,3,4,5-Tetrahydrodipicolinate. 2,3,4,5-Tetrahydrodipicolinate + NAD+ + H2O <=> (2S,4S)-4-Hydroxy-2,3,4,5-tetrahydrodipicolinate + NADH + H+ (R04198, EC 1.17.1.8). Catalysed by 4-hydroxy-tetrahydrodipicolinate reductase: KG111_11270. Alternatively: 2,3,4,5-Tetrahydrodipicolinate + NADP+ + H2O <=> (2S,4S)-4-Hydroxy-2,3,4,5-tetrahydrodipicolinate + NADPH + H+ (R04199, EC 1.17.1.8). Catalysed by 4-hydroxy-tetrahydrodipicolinate reductase: KG111_11270.
5. 2,3,4,5-Tetrahydrodipicolinate => N-Succinyl-2-L-amino-6-oxoheptanedioate. Succinyl-CoA + 2,3,4,5-Tetrahydrodipicolinate + H2O <=> CoA + N-Succinyl-2-L-amino-6-oxoheptanedioate (R04365, EC 2.3.1.117). Catalysed by 2,3,4,5-tetrahydropyridine-2,6-dicarboxylate N-succinyltransferase: dapD (KG111_12590).
6. N-Succinyl-2-L-amino-6-oxoheptanedioate => N-Succinyl-LL-2,6-diaminoheptanedioate. N-Succinyl-LL-2,6-diaminoheptanedioate + 2-Oxoglutarate <=> N-Succinyl-2-L-amino-6-oxoheptanedioate + L-Glutamate (R04475, EC 2.6.1.17). Catalysed by acetylornithine/N-succinyldiaminopimelate aminotransferase: KG111_09945; N-succinyldiaminopimelate aminotransferase: KG111_16315.
7. N-Succinyl-LL-2,6-diaminoheptanedioate => LL-2,6-Diaminoheptanedioate. N-Succinyl-LL-2,6-diaminoheptanedioate + H2O <=> Succinate + LL-2,6-Diaminoheptanedioate (R02734, EC 3.5.1.18). Catalysed by succinyl-diaminopimelate desuccinylase: KG111_12570.
8. LL-2,6-Diaminoheptanedioate <=> meso-2,6-Diaminoheptanedioate (R02735, EC 5.1.1.7). Catalysed by diaminopimelate epimerase: KG111_03180.
9. meso-2,6-Diaminoheptanedioate => L-Lysine. meso-2,6-Diaminoheptanedioate <=> L-Lysine + CO2 (R00451, EC 4.1.1.20). Catalysed by diaminopimelate decarboxylase: lysA (KG111_11590).

Histidine biosynthesis, PRPP => histidine (module M00026, complete in this genome):
1. 5-Phospho-alpha-D-ribose 1-diphosphate => 1-(5-Phospho-D-ribosyl)-ATP. 1-(5-Phospho-D-ribosyl)-ATP + Diphosphate <=> ATP + 5-Phospho-alpha-D-ribose 1-diphosphate (R01071, EC 2.4.2.17). Catalysed by ATP phosphoribosyltransferase: KG111_10035.
2. 1-(5-Phospho-D-ribosyl)-ATP => Phosphoribosyl-AMP. 1-(5-Phospho-D-ribosyl)-ATP + H2O <=> Phosphoribosyl-AMP + Diphosphate (R04035, EC 3.6.1.31). Catalysed by phosphoribosyl-ATP pyrophosphohydrolase: KG111_10040.
3. Phosphoribosyl-AMP => 5-(5-Phospho-D-ribosylaminoformimino)-1-(5-phosphoribosyl)-imidazole-4-carboxamide. Phosphoribosyl-AMP + H2O <=> 5-(5-Phospho-D-ribosylaminoformimino)-1-(5-phosphoribosyl)-imidazole-4-carboxamide (R04037, EC 3.5.4.19). Catalysed by phosphoribosyl-AMP cyclohydrolase: hisI (KG111_10655).
4. 5-(5-Phospho-D-ribosylaminoformimino)-1-(5-phosphoribosyl)-imidazole-4-carboxamide <=> N-(5'-Phospho-D-1'-ribulosylformimino)-5-amino-1-(5''-phospho-D-ribosyl)-4-imidazolecarboxamide (R04640, EC 5.3.1.16). Catalysed by phosphoribosyl isomerase A: priA (KG111_10715).
5. N-(5'-Phospho-D-1'-ribulosylformimino)-5-amino-1-(5''-phospho-D-ribosyl)-4-imidazolecarboxamide => D-erythro-1-(Imidazol-4-yl)glycerol 3-phosphate. N-(5'-Phospho-D-1'-ribulosylformimino)-5-amino-1-(5''-phospho-D-ribosyl)-4-imidazolecarboxamide + L-Glutamine <=> D-erythro-1-(Imidazol-4-yl)glycerol 3-phosphate + 1-(5'-Phosphoribosyl)-5-amino-4-imidazolecarboxamide + L-Glutamate (R04558, EC 4.3.2.10). Catalysed by imidazole glycerol-phosphate synthase subunit HisF: hisF (KG111_10710); imidazole glycerol-phosphate synthase subunit HisH: hisH (KG111_10720).
6. D-erythro-1-(Imidazol-4-yl)glycerol 3-phosphate => 3-(Imidazol-4-yl)-2-oxopropyl phosphate. D-erythro-1-(Imidazol-4-yl)glycerol 3-phosphate <=> 3-(Imidazol-4-yl)-2-oxopropyl phosphate + H2O (R03457, EC 4.2.1.19). Catalysed by imidazoleglycerol-phosphate dehydratase: hisB (KG111_10725).
7. 3-(Imidazol-4-yl)-2-oxopropyl phosphate => L-Histidinol phosphate. L-Histidinol phosphate + 2-Oxoglutarate <=> 3-(Imidazol-4-yl)-2-oxopropyl phosphate + L-Glutamate (R03243, EC 2.6.1.9). Catalysed by histidinol-phosphate aminotransferase: KG111_10730.
8. L-Histidinol phosphate => L-Histidinol. L-Histidinol phosphate + H2O <=> L-Histidinol + Orthophosphate (R03013, EC 3.1.3.15). Catalysed by histidinol-phosphatase: KG111_11790.
9. L-Histidinol => L-Histidinal. L-Histidinol + NAD+ <=> L-Histidinal + NADH + H+ (R03012, EC 1.1.1.23). Catalysed by histidinol dehydrogenase: hisD (KG111_10735).
10. L-Histidinal => L-Histidine. L-Histidinal + H2O + NAD+ <=> L-Histidine + NADH + H+ (R01163, EC 1.1.1.23). Catalysed by histidinol dehydrogenase: hisD.

Glycolysis, core module involving three-carbon compounds (module M00002, complete in this genome):
1. Glycerone phosphate <=> D-Glyceraldehyde 3-phosphate. D-Glyceraldehyde 3-phosphate <=> Glycerone phosphate (R01015, EC 5.3.1.1). Catalysed by triosephosphate isomerase (TIM): tpiA (KG111_08720).
2. D-Glyceraldehyde 3-phosphate <=> 3-Phospho-D-glyceroyl phosphate. D-Glyceraldehyde 3-phosphate + Orthophosphate + NAD+ <=> 3-Phospho-D-glyceroyl phosphate + NADH + H+ (R01061, EC 1.2.1.12). Catalysed by glyceraldehyde 3-phosphate dehydrogenase (phosphorylating): KG111_01380, gap (KG111_08710).
3. 3-Phospho-D-glyceroyl phosphate <=> 3-Phospho-D-glycerate. ATP + 3-Phospho-D-glycerate <=> ADP + 3-Phospho-D-glyceroyl phosphate (R01512, EC 2.7.2.3). Catalysed by phosphoglycerate kinase: KG111_08715.
4. 3-Phospho-D-glycerate <=> 2-Phospho-D-glycerate. 2-Phospho-D-glycerate <=> 3-Phospho-D-glycerate (R01518, EC 5.4.2.11). Catalysed by 2,3-bisphosphoglycerate-dependent phosphoglycerate mutase: KG111_15290.
5. 2-Phospho-D-glycerate <=> Phosphoenolpyruvate. 2-Phospho-D-glycerate <=> Phosphoenolpyruvate + H2O (R00658, EC 4.2.1.11). Catalysed by enolase 1/2/3: eno (KG111_12675).
6. Phosphoenolpyruvate => Pyruvate. ATP + Pyruvate <=> ADP + Phosphoenolpyruvate (R00200, EC 2.7.1.40). Catalysed by pyruvate kinase: pyk (KG111_10595).

Threonine biosynthesis, aspartate => homoserine => threonine (module M00018, complete in this genome):
1. L-Aspartate => 4-Phospho-L-aspartate. Reaction R00480 (KG111_01465), as in step 1 of module M00016.
2. 4-Phospho-L-aspartate => L-Aspartate 4-semialdehyde. Reaction R02291 (KG111_01470), as in step 2 of module M00016.
3. L-Aspartate 4-semialdehyde => L-Homoserine. L-Homoserine + NAD+ <=> L-Aspartate 4-semialdehyde + NADH + H+ (R01773, EC 1.1.1.3). Catalysed by homoserine dehydrogenase: KG111_11585. Alternatively: L-Homoserine + NADP+ <=> L-Aspartate 4-semialdehyde + NADPH + H+ (R01775, EC 1.1.1.3). Catalysed by homoserine dehydrogenase: KG111_11585.
4. L-Homoserine => O-Phospho-L-homoserine. ATP + L-Homoserine <=> ADP + O-Phospho-L-homoserine (R01771, EC 2.7.1.39). Catalysed by homoserine kinase: KG111_11575.
5. O-Phospho-L-homoserine => L-Threonine. O-Phospho-L-homoserine + H2O <=> L-Threonine + Orthophosphate (R01466, EC 4.2.3.1). Catalysed by threonine synthase: KG111_03530, KG111_11580.

Ornithine biosynthesis, glutamate => ornithine (module M00028, complete in this genome):
1. L-Glutamate => N-Acetyl-L-glutamate. Acetyl-CoA + L-Glutamate <=> CoA + N-Acetyl-L-glutamate (R00259, EC 2.3.1.1). Catalysed by glutamate N-acetyltransferase / amino-acid N-acetyltransferase: argJ (KG111_09955); N-acetylglutamate synthase: KG111_12610.
2. N-Acetyl-L-glutamate => N-Acetyl-L-glutamate 5-phosphate. ATP + N-Acetyl-L-glutamate <=> ADP + N-Acetyl-L-glutamate 5-phosphate (R02649, EC 2.7.2.8). Catalysed by acetylglutamate kinase: argB (KG111_09950).
3. N-Acetyl-L-glutamate 5-phosphate => N-Acetyl-L-glutamate 5-semialdehyde. N-Acetyl-L-glutamate 5-semialdehyde + Orthophosphate + NADP+ <=> N-Acetyl-L-glutamate 5-phosphate + NADPH + H+ (R03443, EC 1.2.1.38). Catalysed by N-acetyl-gamma-glutamyl-phosphate reductase: argC (KG111_09965).
4. N-Acetyl-L-glutamate 5-semialdehyde => N-Acetylornithine. N-Acetylornithine + 2-Oxoglutarate <=> N-Acetyl-L-glutamate 5-semialdehyde + L-Glutamate (R02283, EC 2.6.1.11). Catalysed by acetylornithine/N-succinyldiaminopimelate aminotransferase: KG111_09945.
5. N-Acetylornithine => L-Ornithine. N-Acetylornithine + L-Glutamate <=> L-Ornithine + N-Acetyl-L-glutamate (R02282, EC 2.3.1.35). Catalysed by glutamate N-acetyltransferase / amino-acid N-acetyltransferase: argJ.

Pentose phosphate pathway, non-oxidative phase, fructose-6P => ribose-5P (module M00007, complete in this genome):
1. D-Fructose 6-phosphate + D-Glyceraldehyde 3-phosphate <=> D-Erythrose 4-phosphate + D-Xylulose 5-phosphate (R01067, EC 2.2.1.1). Catalysed by transketolase: KG111_08765.
2. D-Erythrose 4-phosphate + D-Fructose 6-phosphate <=> Sedoheptulose 7-phosphate + D-Glyceraldehyde 3-phosphate. Sedoheptulose 7-phosphate + D-Glyceraldehyde 3-phosphate <=> D-Erythrose 4-phosphate + D-Fructose 6-phosphate (R08575, EC 2.2.1.2). Catalysed by transaldolase: tal (KG111_08760).
3. Sedoheptulose 7-phosphate + D-Glyceraldehyde 3-phosphate <=> D-Ribose 5-phosphate + D-Xylulose 5-phosphate (R01641, EC 2.2.1.1). Catalysed by transketolase: KG111_08765.
4. D-Xylulose 5-phosphate <=> D-Ribulose 5-phosphate. D-Ribulose 5-phosphate <=> D-Xylulose 5-phosphate (R01529, EC 5.1.3.1). Catalysed by ribulose-phosphate 3-epimerase: rpe (KG111_08250).
5. D-Ribulose 5-phosphate <=> D-Ribose 5-phosphate. D-Ribose 5-phosphate <=> D-Ribulose 5-phosphate (R01056, EC 5.3.1.6). Catalysed by ribose 5-phosphate isomerase B: KG111_03840.

Serine biosynthesis, glycerate-3P => serine (module M00020, complete in this genome):
1. 3-Phospho-D-glycerate <=> 3-Phosphonooxypyruvate. 3-Phospho-D-glycerate + NAD+ <=> 3-Phosphonooxypyruvate + NADH + H+ (R01513, EC 1.1.1.95). Catalysed by D-3-phosphoglycerate dehydrogenase / 2-oxoglutarate reductase: serA (KG111_04570).
2. 3-Phosphonooxypyruvate <=> O-Phospho-L-serine. O-Phospho-L-serine + 2-Oxoglutarate <=> 3-Phosphonooxypyruvate + L-Glutamate (R04173, EC 2.6.1.52). Catalysed by phosphoserine aminotransferase: KG111_02435.
3. O-Phospho-L-serine => L-Serine. O-Phospho-L-serine + H2O <=> L-Serine + Orthophosphate (R00582, EC 3.1.3.3). Catalysed by phosphoserine phosphatase: serB (KG111_08980).

Citrate cycle, first carbon oxidation, oxaloacetate => 2-oxoglutarate (module M00010, complete in this genome):
1. Oxaloacetate + Acetyl-CoA => Citrate. Citrate + CoA <=> Acetyl-CoA + H2O + Oxaloacetate (R00351, EC 2.3.3.1). Catalysed by citrate synthase: KG111_02480, KG111_14850.
2. Citrate => Isocitrate. Citrate <=> cis-Aconitate + H2O (R01325, EC 4.2.1.3). Catalysed by aconitate hydratase A / 2-methylisocitrate dehydratase: acnA (KG111_10305). Then: Isocitrate <=> cis-Aconitate + H2O (R01900, EC 4.2.1.3). Catalysed by aconitate hydratase A / 2-methylisocitrate dehydratase: acnA. Alternatively: Citrate <=> Isocitrate (R01324, EC 4.2.1.3). Catalysed by aconitate hydratase A / 2-methylisocitrate dehydratase: acnA.
3. Isocitrate => 2-Oxoglutarate. Isocitrate + NADP+ <=> Oxalosuccinate + NADPH + H+ (R01899, EC 1.1.1.42). Catalysed by isocitrate dehydrogenase: KG111_14450. Then: Oxalosuccinate <=> 2-Oxoglutarate + CO2 (R00268, EC 1.1.1.42). Catalysed by isocitrate dehydrogenase: KG111_14450. Alternatively: Isocitrate + NADP+ <=> 2-Oxoglutarate + CO2 + NADPH + H+ (R00267, EC 1.1.1.42). Catalysed by isocitrate dehydrogenase: KG111_14450.

Proline biosynthesis, glutamate => proline (module M00015, complete in this genome):
1. L-Glutamate => L-Glutamyl 5-phosphate. ATP + L-Glutamate <=> ADP + L-Glutamyl 5-phosphate (R00239, EC 2.7.2.11). Catalysed by glutamate 5-kinase: KG111_04390.
2. L-Glutamyl 5-phosphate => L-Glutamate 5-semialdehyde. L-Glutamate 5-semialdehyde + Orthophosphate + NADP+ <=> L-Glutamyl 5-phosphate + NADPH + H+ (R03313, EC 1.2.1.41). Catalysed by glutamate-5-semialdehyde dehydrogenase: KG111_05590.
3. L-Glutamate 5-semialdehyde => (S)-1-Pyrroline-5-carboxylate. L-Glutamate 5-semialdehyde <=> (S)-1-Pyrroline-5-carboxylate + H2O (R03314). Non-enzymatic.
4. (S)-1-Pyrroline-5-carboxylate => L-Proline. L-Proline + NADP+ <=> (S)-1-Pyrroline-5-carboxylate + NADPH + H+ (R01251, EC 1.5.1.2). Catalysed by pyrroline-5-carboxylate reductase: proC (KG111_01845).

Arginine biosynthesis, ornithine => arginine (module M00844, complete in this genome):
1. Carbamoyl phosphate + L-Ornithine => L-Citrulline. Carbamoyl phosphate + L-Ornithine <=> Orthophosphate + L-Citrulline (R01398, EC 2.1.3.3). Catalysed by ornithine carbamoyltransferase: argF (KG111_09940).
2. L-Citrulline + L-Aspartate => N-(L-Arginino)succinate. ATP + L-Citrulline + L-Aspartate <=> AMP + Diphosphate + N-(L-Arginino)succinate (R01954, EC 6.3.4.5). Catalysed by argininosuccinate synthase: argG (KG111_09930).
3. N-(L-Arginino)succinate => L-Arginine + Fumarate. N-(L-Arginino)succinate <=> Fumarate + L-Arginine (R01086, EC 4.3.2.1). Catalysed by argininosuccinate lyase: argH (KG111_09925).

Methionine biosynthesis, aspartate => homoserine => methionine (module M00017, partly present):
1. L-Aspartate => 4-Phospho-L-aspartate. Reaction R00480 (KG111_01465), as in step 1 of module M00016.
2. 4-Phospho-L-aspartate => L-Aspartate 4-semialdehyde. Reaction R02291 (KG111_01470), as in step 2 of module M00016.
3. L-Aspartate 4-semialdehyde => L-Homoserine. Reaction R01773 (KG111_11585), as in step 3 of module M00018. Alternatively: Reaction R01775 (KG111_11585), as in step 3 of module M00018.
4. L-Homoserine => O-Succinyl-L-homoserine. Succinyl-CoA + L-Homoserine <=> CoA + O-Succinyl-L-homoserine (R01777, EC 2.3.1.46). Catalysed by homoserine O-acetyltransferase/O-succinyltransferase: KG111_05470.
5. O-Succinyl-L-homoserine => L-Cystathionine. O-Succinyl-L-homoserine + L-Cysteine <=> L-Cystathionine + Succinate (R03260, EC 2.5.1.48). Catalysed by cystathionine gamma-synthase: KG111_05160, KG111_13775.
6. From the product of step 3: L-Homoserine => O-Phospho-L-homoserine. Reaction R01771 (KG111_11575), as in step 4 of module M00018.
7. O-Phospho-L-homoserine => L-Cystathionine. Reaction R13363. No gene is listed for this step.
8. L-Cystathionine => L-Homocysteine. Reaction R01286. No gene is listed for this step.
9. L-Homocysteine => L-Methionine. 5-Methyltetrahydrofolate + L-Homocysteine <=> Tetrahydrofolate + L-Methionine (R00946, EC 2.1.1.13). Catalysed by 5-methyltetrahydrofolate--homocysteine methyltransferase: metH (KG111_09200).

Shikimate pathway, phosphoenolpyruvate + erythrose-4P => chorismate (module M00022, partly present):
1. Phosphoenolpyruvate + D-Erythrose 4-phosphate => 2-Dehydro-3-deoxy-D-arabino-heptonate 7-phosphate. Phosphoenolpyruvate + D-Erythrose 4-phosphate + H2O <=> 2-Dehydro-3-deoxy-D-arabino-heptonate 7-phosphate + Orthophosphate (R01826, EC 2.5.1.54). Catalysed by 3-deoxy-7-phosphoheptulonate synthase: KG111_10965.
2. 2-Dehydro-3-deoxy-D-arabino-heptonate 7-phosphate => 3-Dehydroquinate. 2-Dehydro-3-deoxy-D-arabino-heptonate 7-phosphate <=> 3-Dehydroquinate + Orthophosphate (R03083, EC 4.2.3.4). Catalysed by 3-dehydroquinate synthase: aroB (KG111_08080).
3. 3-Dehydroquinate => 3-Dehydroshikimate. 3-Dehydroquinate <=> 3-Dehydroshikimate + H2O (R03084, EC 4.2.1.10). Catalysed by 3-dehydroquinate dehydratase II: KG111_08085.
4. 3-Dehydroshikimate => Shikimate. Reaction R02413. No gene is listed for this step.
5. Shikimate => Shikimate 3-phosphate. ATP + Shikimate <=> ADP + Shikimate 3-phosphate (R02412, EC 2.7.1.71). Catalysed by shikimate kinase: KG111_08075.
6. Shikimate 3-phosphate => 5-O-(1-Carboxyvinyl)-3-phosphoshikimate. Phosphoenolpyruvate + Shikimate 3-phosphate <=> Orthophosphate + 5-O-(1-Carboxyvinyl)-3-phosphoshikimate (R03460, EC 2.5.1.19). Catalysed by 3-phosphoshikimate 1-carboxyvinyltransferase: aroA (KG111_11780).
7. 5-O-(1-Carboxyvinyl)-3-phosphoshikimate => Chorismate. 5-O-(1-Carboxyvinyl)-3-phosphoshikimate <=> Chorismate + Orthophosphate (R01714, EC 4.2.3.5). Catalysed by chorismate synthase: aroC (KG111_08070).

Tryptophan biosynthesis, chorismate => tryptophan (module M00023, partly present):
1. Chorismate => Anthranilate. Chorismate + Ammonia <=> Anthranilate + Pyruvate + H2O (R00985, EC 4.1.3.27). Catalysed by anthranilate synthase component II: KG111_00580. Alternatively: Chorismate + L-Glutamine <=> Anthranilate + Pyruvate + L-Glutamate (R00986, EC 4.1.3.27). Catalysed by anthranilate synthase component II: KG111_00580.
2. Anthranilate => N-(5-Phospho-D-ribosyl)anthranilate. N-(5-Phospho-D-ribosyl)anthranilate + Diphosphate <=> Anthranilate + 5-Phospho-alpha-D-ribose 1-diphosphate (R01073, EC 2.4.2.18). Catalysed by anthranilate phosphoribosyltransferase: trpD (KG111_11135).
3. N-(5-Phospho-D-ribosyl)anthranilate <=> 1-(2-Carboxyphenylamino)-1-deoxy-D-ribulose 5-phosphate (R03509, EC 5.3.1.24). Catalysed by phosphoribosyl isomerase A: priA.
4. 1-(2-Carboxyphenylamino)-1-deoxy-D-ribulose 5-phosphate => Indoleglycerol phosphate. 1-(2-Carboxyphenylamino)-1-deoxy-D-ribulose 5-phosphate <=> Indoleglycerol phosphate + CO2 + H2O (R03508, EC 4.1.1.48). Catalysed by indole-3-glycerol phosphate synthase: trpC (KG111_10630).
5. Indoleglycerol phosphate => L-Tryptophan. L-Serine + Indoleglycerol phosphate <=> L-Tryptophan + D-Glyceraldehyde 3-phosphate + H2O (R02722, EC 4.2.1.20). Catalysed by tryptophan synthase alpha chain: KG111_10620; tryptophan synthase beta chain: trpB (KG111_10625).

Phenylalanine biosynthesis, chorismate => phenylpyruvate => phenylalanine (module M00024, partly present):
1. Chorismate <=> Prephenate (R01715, EC 5.4.99.5). Catalysed by chorismate mutase: KG111_15115.
2. Prephenate => Phenylpyruvate. Prephenate <=> Phenylpyruvate + H2O + CO2 (R01373, EC 4.2.1.51). Catalysed by prephenate dehydratase: KG111_17275.
3. Phenylpyruvate => L-Phenylalanine. L-Phenylalanine + 2-Oxoglutarate <=> Phenylpyruvate + L-Glutamate (R00694, EC 2.6.1.9). Catalysed by histidinol-phosphate aminotransferase: KG111_10730.

Tyrosine biosynthesis, chorismate => HPP => tyrosine (module M00025, partly present):
1. Chorismate => Prephenate. Reaction R01715 (KG111_15115), as in step 1 of module M00024.
2. Prephenate => 3-(4-Hydroxyphenyl)pyruvate. Prephenate + NAD+ <=> 3-(4-Hydroxyphenyl)pyruvate + CO2 + NADH + H+ (R01728, EC 1.3.1.12). Catalysed by prephenate dehydrogenase: KG111_09815.
3. 3-(4-Hydroxyphenyl)pyruvate => L-Tyrosine. L-Tyrosine + 2-Oxoglutarate <=> 3-(4-Hydroxyphenyl)pyruvate + L-Glutamate (R00734, EC 2.6.1.9). Catalysed by histidinol-phosphate aminotransferase: KG111_10730.

Isoleucine biosynthesis, pyruvate => 2-oxobutanoate (module M00535, partly present):
1. Pyruvate => (R)-2-Methylmalate. Reaction R07399. No gene is listed for this step.
2. (R)-2-Methylmalate => 2-Methylmaleate. (R)-2-Methylmalate <=> 2-Methylmaleate + H2O (R03896, EC 4.2.1.35). Catalysed by 3-isopropylmalate/(R)-2-methylmalate dehydratase large subunit: leuC (KG111_05125); 3-isopropylmalate/(R)-2-methylmalate dehydratase small subunit: leuD (KG111_05130).
3. 2-Methylmaleate => D-erythro-3-Methylmalate. 2-Methylmaleate + H2O <=> D-erythro-3-Methylmalate (R03898, EC 4.2.1.35). Catalysed by 3-isopropylmalate/(R)-2-methylmalate dehydratase large subunit: leuC; 3-isopropylmalate/(R)-2-methylmalate dehydratase small subunit: leuD.
4. D-erythro-3-Methylmalate => 2-Oxobutanoate. 2-Oxobutanoate + CO2 + NADH + H+ <=> D-erythro-3-Methylmalate + NAD+ (R00994, EC 1.1.1.85). Catalysed by 3-isopropylmalate dehydrogenase: KG111_04685.

Formaldehyde assimilation, ribulose monophosphate pathway (module M00345, partly present):
1. D-Ribulose 5-phosphate + Formaldehyde <=> D-arabino-Hex-3-ulose 6-phosphate. Reaction R05338. No gene is listed for this step.
2. D-arabino-Hex-3-ulose 6-phosphate <=> D-Fructose 6-phosphate. Reaction R05339. No gene is listed for this step.
3. D-Fructose 6-phosphate <=> D-Fructose 1,6-bisphosphate. ATP + D-Fructose 6-phosphate <=> ADP + D-Fructose 1,6-bisphosphate (R00756, EC 2.7.1.11). Catalysed by ATP-dependent phosphofructokinase / diphosphate-dependent phosphofructokinase: KG111_10985.
4. D-Fructose 1,6-bisphosphate <=> D-Glyceraldehyde 3-phosphate. D-Fructose 1,6-bisphosphate <=> Glycerone phosphate + D-Glyceraldehyde 3-phosphate (R01068, EC 4.1.2.13). Catalysed by fructose-bisphosphate aldolase, class II: fbaA (KG111_16275).

Further reactions:
- L-Threonine => 2-Oxobutanoate. L-Threonine <=> 2-Oxobutanoate + Ammonia (R00996, EC 4.3.1.19). Catalysed by threonine dehydratase: ilvA (KG111_16270).
- L-Methionine => S-Adenosyl-L-methionine. Orthophosphate + Diphosphate + S-Adenosyl-L-methionine <=> ATP + L-Methionine + H2O (R00177, EC 2.5.1.6). Catalysed by S-adenosylmethionine synthetase: metK (KG111_08180).
- S-Adenosyl-L-homocysteine => S-Ribosyl-L-homocysteine. S-Adenosyl-L-homocysteine + H2O <=> S-Ribosyl-L-homocysteine + Adenine (R00194, EC 3.2.2.9). Catalysed by adenosylhomocysteine nucleosidase: KG111_09075.
- L-Arogenate => L-Phenylalanine. L-Arogenate <=> L-Phenylalanine + H2O + CO2 (R00691, EC 4.2.1.51). Catalysed by prephenate dehydratase: KG111_17275.
- L-Serine => O-Acetyl-L-serine. L-Serine + Acetyl-CoA <=> O-Acetyl-L-serine + CoA (R00586, EC 2.3.1.30). Catalysed by serine O-acetyltransferase: KG111_15600.
- L-Serine + L-Homocysteine => L-Cystathionine. L-Serine + L-Homocysteine <=> L-Cystathionine + H2O (R01290, EC 4.2.1.22). Catalysed by cystathionine beta-synthase: KG111_12620.
- D-Ribose 5-phosphate => 5-Phospho-alpha-D-ribose 1-diphosphate. ATP + D-Ribose 5-phosphate <=> AMP + 5-Phospho-alpha-D-ribose 1-diphosphate (R01049, EC 2.7.6.1). Catalysed by ribose-phosphate pyrophosphokinase: KG111_15165.
- Pyruvate => Oxaloacetate. ATP + Pyruvate + HCO3- <=> ADP + Orthophosphate + Oxaloacetate (R00344, EC 6.4.1.1). Catalysed by pyruvate carboxylase: KG111_17120.
- 3-Methyl-2-oxobutanoic acid => alpha-Isopropylmalate. alpha-Isopropylmalate + CoA <=> Acetyl-CoA + 3-Methyl-2-oxobutanoic acid + H2O (R01213, EC 2.3.3.13). Catalysed by 2-isopropylmalate synthase: cimA (KG111_04705), leuA (KG111_05980).
- alpha-Isopropylmalate => (2R,3S)-3-Isopropylmalate. (2R,3S)-3-Isopropylmalate <=> alpha-Isopropylmalate (R10170, EC 4.2.1.33). Catalysed by 3-isopropylmalate/(R)-2-methylmalate dehydratase large subunit: leuC; 3-isopropylmalate/(R)-2-methylmalate dehydratase small subunit: leuD.
- (2R,3S)-3-Isopropylmalate => 4-Methyl-2-oxopentanoate. (2R,3S)-3-Isopropylmalate + NAD+ <=> 4-Methyl-2-oxopentanoate + CO2 + NADH + H+ (R10052, EC 1.1.1.85). Catalysed by 3-isopropylmalate dehydrogenase: KG111_04685.
- L-Glutamate => L-Glutamine. ATP + L-Glutamate + Ammonia <=> ADP + Orthophosphate + L-Glutamine (R00253, EC 6.3.1.2). Catalysed by glutamine synthetase: KG111_06660, glnA (KG111_07255), KG111_07260.
- L-Glutamine => L-Glutamate. 2 L-Glutamate + NADP+ <=> L-Glutamine + 2-Oxoglutarate + NADPH + H+ (R00114, EC 1.4.1.13). Catalysed by glutamate synthase (NADPH) large chain: gltB (KG111_10605); glutamate synthase (NADPH) small chain: KG111_10600.
- L-Threonine <=> Glycine. L-Threonine <=> Glycine + Acetaldehyde (R00751, EC 4.1.2.48). Catalysed by threonine aldolase: KG111_10960.
- Glycine <=> L-Serine. 5,10-Methylenetetrahydrofolate + Glycine + H2O <=> Tetrahydrofolate + L-Serine (R00945, EC 2.1.2.1). Catalysed by glycine hydroxymethyltransferase: KG111_07545.
- L-Serine => Pyruvate. L-Serine <=> Pyruvate + Ammonia (R00220, EC 4.3.1.19). Catalysed by threonine dehydratase: ilvA.
- 2-Oxoglutarate <=> L-Glutamate. L-Alanine + 2-Oxoglutarate <=> Pyruvate + L-Glutamate (R00258, EC 2.6.1.2). Catalysed by alanine-synthesizing transaminase: KG111_18070.
- (S)-1-Pyrroline-5-carboxylate => L-Proline. L-Proline + NAD+ <=> (S)-1-Pyrroline-5-carboxylate + NADH + H+ (R01248, EC 1.5.1.2). Catalysed by pyrroline-5-carboxylate reductase: proC.
- L-Phenylalanine => L-Tyrosine. Tetrahydrobiopterin + L-Phenylalanine + Oxygen <=> Dihydrobiopterin + L-Tyrosine + H2O (R01795, EC 1.14.16.1). Catalysed by phenylalanine-4-hydroxylase: KG111_11925.
- L-Histidinol => L-Histidine. L-Histidinol + 2 NAD+ + H2O <=> L-Histidine + 2 NADH + 2 H+ (R01158, EC 1.1.1.23). Catalysed by histidinol dehydrogenase: hisD.
- L-Leucine <=> 4-Methyl-2-oxopentanoate. L-Leucine + 2-Oxoglutarate <=> 4-Methyl-2-oxopentanoate + L-Glutamate (R01090, EC 2.6.1.42). Catalysed by branched-chain amino acid aminotransferase: KG111_04690, KG111_07630.

Modules complete in this genome:
- Valine/isoleucine biosynthesis, pyruvate => valine / 2-oxobutanoate => isoleucine (M00019)
- Serine biosynthesis, glycerate-3P => serine (M00020)
- Histidine biosynthesis, PRPP => histidine (M00026)
- Ornithine biosynthesis, glutamate => ornithine (M00028)
- Citrate cycle, first carbon oxidation, oxaloacetate => 2-oxoglutarate (M00010)
- Glycolysis, core module involving three-carbon compounds (M00002)
- PRPP biosynthesis, ribose-5P => PRPP (M00005)
- Pentose phosphate pathway, non-oxidative phase, fructose-6P => ribose-5P (M00007)
- Proline biosynthesis, glutamate => proline (M00015)
- Lysine biosynthesis, succinyl-DAP pathway, aspartate => lysine (M00016)
- Threonine biosynthesis, aspartate => homoserine => threonine (M00018)
- Isoleucine biosynthesis, threonine => 2-oxobutanoate => isoleucine (M00570)
- Leucine biosynthesis, 2-oxoisovalerate => 2-oxoisocaproate (M00432)
- Arginine biosynthesis, ornithine => arginine (M00844)
